One subsystem of Gut microbiome atlas model msp_0414, a genome-scale metabolic model of Duodenibacillus massiliensis (metagenomic species pangenome msp_0414): 4 reactions.
The model file names no subsystems; reactions are grouped by the subsystem or pathway that their identifiers have in BiGG, VMH, KEGG or MetaCyc, so a group may be only a fragment of its pathway.

- H2O + D-fructose-1,6-bisphosphate -> Phosphate + H+ + D-fructose-6-phosphate in the cytosol. D-Fructose-1,6-bisphosphate 1-phosphohydrolase (EC 3.1.3.11), no gene assigned.
- D-fructose-1,6-bisphosphate <-> Glycerone-phosphate + Glyceraldehyde3-phosphate in the cytosol. D-Fructose-1,6-bisphosphate D-glyceraldehyde-3-phosphate-lyase (EC 4.1.2.13), no gene assigned.
- H2O + Formylmethanofuran <-> Formate + Methanofuran in the cytosol. rxn07849 (EC 1.2.99.5), no gene assigned.
- NADP + Formate -> NADPH + CO2 in the cytosol. Formate:NADP+ oxidoreductase (EC 1.2.1.43), no gene assigned.

Subsystem: Methane metabolism